Glyoxylate and dicarboxylate metabolism in Salmonella enterica subsp enterica serovar Agona str 19 F 03
Subsystem of AGORA2 Salmonella enterica subsp enterica serovar Agona str 19 F 03, a genome-scale metabolic model of Salmonella enterica subsp enterica serovar Agona str 19 F 03, version 2.01. It holds 13 reactions and 37 genes.

reaction | equation | compartment | EC | gene rule | PMID
2H3OGL: 2-Hydroxy-3-oxoadipate glyoxylate-lyase (carboxylating) | 2-Hydroxy-3-oxoadipate + Carbon dioxide ⇌ 2-Oxoglutarate + glyoxylate + proton | cytosol | - | SA19_RS11035 | -
GLXCL: glyoxalate carboligase | 2 glyoxylate + proton → 2-Hydroxy-3-oxopropanoate + Carbon dioxide | cytosol | 4.1.1.47 | WP_001096868.1 or SA19_RS15395 | -
HPYRI: hydroxypyruvate isomerase | 3-hydroxypyruvate ⇌ 2-Hydroxy-3-oxopropanoate | cytosol | 5.3.1.22 | SA19_RS15390 or WP_000943594.1 or SA19_RS21485 | -
TRSAR: tartronate semialdehyde reductase irreversible | 2-Hydroxy-3-oxopropanoate + proton + Nicotinamide adenine dinucleotide - reduced → D-glycerate + Nicotinamide adenine dinucleotide | cytosol | - | (WP_000765815.1 or SA19_RS09905 or WP_000178106.1 or SA19_RS15385) or (WP_000178106.1 or WP_000765815.1 or SA19_RS09905 or SA19_RS15385) | -
GLYCK2: Glycerate Kinase | ATP + D-glycerate → D-Glycerate 2-phosphate + ADP + proton | cytosol | 2.7.1.165, 2.7.1.31 | SA19_RS08450 or SA19_RS17705 | -
TRSARry: tartronate semialdehyde reductase, NADP | 2-Hydroxy-3-oxopropanoate + proton + Nicotinamide adenine dinucleotide phosphate - reduced ⇌ D-glycerate + Nicotinamide adenine dinucleotide phosphate | cytosol | 1.1.1.60 | (SA19_RS15385 or WP_000178106.1 or WP_000765815.1 or SA19_RS09905) or (SA19_RS15385 or WP_000178106.1 or WP_000765815.1 or SA19_RS09905) | -
GLXO1: Glyoxylate Oxidase | glyoxylate + Water + Nicotinamide adenine dinucleotide → 2 proton + Nicotinamide adenine dinucleotide - reduced + oxalate(2-) | cytosol | - | WP_000153505.1 or WP_001075642.1 or WP_000985847.1 or SA19_RS07305 or WP_001097674.1 or WP_000183988.1 | -
GLXS: Glyoxylate synthase, reversible | Coenzyme A + proton + L-malate ⇌ Acetyl-CoA + glyoxylate + Water | cytosol | 2.3.3.9 | 1265668.3.1405_44.peg | -
FORAMD: formamidase | Formamide + Water → Formate + Ammonium | cytosol | 3.5.1.49 | - | -
FDH: Formate Dehydrogenase | Formate + Nicotinamide adenine dinucleotide → Carbon dioxide + Nicotinamide adenine dinucleotide - reduced | cytosol | 1.2.1.2 | SA19_RS16655 or (SA19_RS16665 or SA19_RS16670) or SA19_RS16660 or (SA19_RS12620 or SA19_RS05345) or SA19_RS12610 or SA19_RS12615 or SA19_RS12625 | -
LCARS: lacaldehyde reductase (S-propane-1,2-diol forming) | proton + (S)-lactaldehyde + Nicotinamide adenine dinucleotide - reduced ⇌ (S)-propane-1,2-diol + Nicotinamide adenine dinucleotide | cytosol | 1.1.1.77 | (SA19_RS21800 or WP_000009261.1 or WP_000013562.1) or (WP_000013562.1 or WP_000009261.1 or SA19_RS21800) | -
PGLYCP: Phosphoglycolate Phosphatase | 2-phosphonatoglycolate(3-) + Water → glycolate + hydrogenphosphate | cytosol | 3.1.3.18 | WP_000359652.1 or SA19_RS24965 | -
TARTD: L(+)-tartrate dehydratase | L-tartrate → Water + Oxaloacetate | cytosol | 4.2.1.32 | SA19_RS13735 or (SA19_RS13730 or SA19_RS25405 or SA19_RS29310) | -